Aminophosphonate metabolism in Acinetobacter baumannii strain 470.1294
Subsystem of iCN718 strain model 470.1294, a genome-scale metabolic model of Acinetobacter baumannii strain 470.1294. It holds 3 reactions and 5 genes.

1. 2 aminoethylphosphonate pyruvate transaminase (AEPPYRTA), EC 2.6.1.37
   2-Aminoethylphosphonate + Pyruvate <=> Phosphonoacetaldehyde + L-Alanine  (cytosol)
   Genes: ABAYE2318

2. Phosphonoacetaldehyde hydrolase (PALDH), EC 3.11.1.1
   Phosphonoacetaldehyde + H2O <=> Acetaldehyde + Phosphate  (cytosol)
   Genes: ABAYE2317

3. CERMT
   2-Aminoethylphosphonate + N-acylsphingosine <=> CMP C9H12N3O8P + Ceramide 1-phosphate(2-)  (cytosol)
   Genes: ABAYE1103 or ABAYE3258 or ABAYE3750

Genes: ABAYE2318, ABAYE2317, ABAYE1103, ABAYE3258, ABAYE3750